Path2Models BMID000000141717: Zeatin biosynthesis
Organism: Flavobacterium branchiophilum (strain FL-15)
1 reaction and 1 gene.
The model assigns no subsystems; reactions are grouped by the KEGG pathway of their KEGG reaction, so a group may be only a fragment of its pathway. Arrows are two-way because the pipeline did not curate directions.

reaction | equation | compartment | EC | gene rule | PMID
MNXR59223_i: delta2-isopentenyl-diphosphate:tRNA isopentenyltransferase | Dimethylallyl diphosphate + polynucleotide ⇌ diphosphate(3-) + tRNA containing 6-isopentenyladenosine | intracellular | 2.5.1.75, 2.5.1.8 | FBFL15_1903 | -